One subsystem of EMBL GEMs Desulfovibrio piger, a genome-scale metabolic model of Desulfovibrio piger: 9 reactions and 9 genes.
The model file names no subsystems; reactions are grouped by the subsystem or pathway that their identifiers have in BiGG, VMH, KEGG or MetaCyc, so a group may be only a fragment of its pathway.

1. Aspartate kinase, EC 2.7.2.4
   L-Aspartate + ATP <=> 4-Phospho-L-aspartate + ADP  (cytosol)
   Genes: WP_072333069.1

2. Aspartate-semialdehyde dehydrogenase, EC 1.2.1.11
   L-Aspartate 4-semialdehyde + Nicotinamide adenine dinucleotide phosphate + Phosphate <=> 4-Phospho-L-aspartate + H+ + Nicotinamide adenine dinucleotide phosphate - reduced  (cytosol)
   Genes: WP_072336115.1

3. Diaminopimelate epimerase, EC 5.1.1.7
   LL-2,6-Diaminoheptanedioate <=> Meso-2,6-Diaminoheptanedioate  (cytosol)
   Genes: WP_072332270.1

4. Diaminopimelate decarboxylase, EC 4.1.1.20
   Meso-2,6-Diaminoheptanedioate + H+ => CO2 + L-Lysine  (cytosol)
   Genes: WP_072332617.1

5. Homoserine dehydrogenase (NADPH), EC 1.1.1.3
   L-Homoserine + Nicotinamide adenine dinucleotide phosphate <=> L-Aspartate 4-semialdehyde + H+ + Nicotinamide adenine dinucleotide phosphate - reduced  (cytosol)
   Genes: WP_072335918.1

6. Dihydrodipicolinate synthase
   L-Aspartate 4-semialdehyde + Pyruvate => 2,3-Dihydrodipicolinate + H+ + 2 H2O  (cytosol)
   Genes: WP_072331905.1

7. Dihydrodipicolinate reductase (NADPH), EC 1.3.1.26
   2,3-Dihydrodipicolinate + H+ + Nicotinamide adenine dinucleotide phosphate - reduced => Nicotinamide adenine dinucleotide phosphate + 2,3,4,5-Tetrahydrodipicolinate  (cytosol)
   Genes: WP_072332918.1

8. Succinyldiaminopimelate transaminase, EC 2.6.1.17
   2-Oxoglutarate + N-Succinyl-LL-2,6-diaminoheptanedioate <=> L-Glutamate + N-Succinyl-2-L-amino-6-oxoheptanedioate  (cytosol)
   Genes: WP_072334547.1

9. Threonine synthase, EC 4.2.3.1
   H2O + O-Phospho-L-homoserine => Phosphate + L-Threonine  (cytosol)
   Genes: WP_072337681.1

Subsystem: Threonine and Lysine Metabolism